Cardiolipin Biosynthesis CL(20:3(11Z,14Z,17Z)/20:3(11Z,14Z,17Z)/14:0/14:0) (SMP0248585)

Organism: Homo sapiens
Category: Metabolite Pathway / Metabolic

Description
Cardiolipin (CL) is an important component of the inner mitochondrial membrane where it constitutes about 20% of the total lipid composition. It is essential for the optimal function of numerous enzymes that are involved in mitochondrial energy metabolism (Wikipedia). Cardiolipin biosynthesis occurs mainly in the mitochondria, but there also exists an alternative synthesis route for CDP-diacylglycerol that takes place in the endoplasmic reticulum. This second route may supplement this pathway. All membrane-localized enzymes are coloured dark green in the image. First, dihydroxyacetone phosphate (or glycerone phosphate) from glycolysis is used by the cytosolic enzyme glycerol-3-phosphate dehydrogenase [NAD(+)] to synthesize sn-glycerol 3-phosphate. Second, the mitochondrial outer membrane enzyme glycerol-3-phosphate acyltransferase esterifies an acyl-group to the sn-1 position of sn-glycerol 3-phosphate to form 1-acyl-sn-glycerol 3-phosphate (lysophosphatidic acid or LPA). Third, the enzyme 1-acyl-sn-glycerol-3-phosphate acyltransferase converts LPA into phosphatidic acid (PA or 1,2-diacyl-sn-glycerol 3-phosphate) by esterifying an acyl-group to the sn-2 position of the glycerol backbone. PA is then transferred to the inner mitochondrial membrane to continue cardiolipin synthesis. Fourth, magnesium-dependent phosphatidate cytidylyltransferase catalyzes the conversion of PA into CDP-diacylglycerol. Fifth, CDP-diacylglycerol--glycerol-3-phosphate 3-phosphatidyltransferase synthesizes phosphatidylglycerophosphate (PGP). Sixth, phosphatidylglycerophosphatase and protein-tyrosine phosphatase dephosphorylates PGP to form phosphatidylglycerol (PG). Last, cardiolipin synthase catalyzes the synthesis of cardiolipin by transferring a phosphatidyl group from a second CDP-diacylglycerol to PG. It requires a divalent metal cation cofactor.

Proteins
Glycerol-3-phosphate dehydrogenase [NAD(+)], cytoplasmic (GPD1, P21695); 1-Acyl-sn-glycerol-3-phosphate acyltransferase epsilon (AGPAT5, Q9NUQ2); Phosphatidate cytidylyltransferase 2 (CDS2, O95674); CDP-diacylglycerol--glycerol-3-phosphate 3-phosphatidyltransferase, mitochondrial (PGS1, Q32NB8); Phosphatidylglycerophosphatase and protein-tyrosine phosphatase 1 (PTPMT1, Q8WUK0); Cardiolipin synthase (CRLS1, Q9UJA2); Glycerol-3-phosphate acyltransferase

Genes in the diagram
GPAM

Metabolites
CDP-DG(14:0/14:0); Coenzyme A; Cytidine monophosphate; Cytidine triphosphate; Dihydroxyacetone phosphate; Eicosatrienoyl-CoA; Glycerol 3-phosphate; Hydrogen Ion; NAD; NADH; PG(16:0/16:0); Phosphate; Pyrophosphate; Water

Reactions among these elements
1. Dihydroxyacetone phosphate + NADH => Glycerol 3-phosphate + NAD; catalysed by Glycerol-3-phosphate dehydrogenase [NAD(+)], cytoplasmic (GPD1)

References
PMID 16678169, PMID 21173190, PMID 22409430, PMID 16460752, PMID 24549054, PMID 7772607, PMID 14702039, PMID 17974005